Retinol metabolism in Mycobacteroides abscessus
Subsystem of 36809.583 (emmamglass/ProbioticsAndWomensHealth), a genome-scale metabolic model of Mycobacteroides abscessus. It holds 3 reactions and 11 genes.
The model file names no subsystems; reactions are grouped by the subsystem or pathway that their identifiers have in BiGG, VMH, KEGG or MetaCyc, so a group may be only a fragment of its pathway.
Gene identifiers with a prefix, such as kak:Kalk_16770, appear to be sequence matches in KEGG and can belong to other species.

- 9-cis-Retinol + NADP ⇌ 9-cis-Retinal + NADPH + H+ in the cytosol. rxn11894 (EC 1.1.1.-), encoded by kak:Kalk_16770 or nax:HC341_14005 or miz:BAB75_18410 or msq:BKP64_14335.
- Retinol + NADP ⇌ Retinal + NADPH + H+ in the cytosol. Retinol: Nadp+ Oxidoreductase (EC 1.1.1.-, 1.1.1.300), encoded by kak:Kalk_16770 or nax:HC341_14005 or miz:BAB75_18410 or msq:BKP64_14335.
- NAD + Retinol ⇌ NADH + H+ + Retinal in the cytosol. Retinol Dehydrogenase (EC 1.1.1.1, 1.1.1.105), encoded by mmv:MYCMA_2521 or mab:MAB_0983c or mab:MAB_2041c or nfa:NFA_16040 or dal:Dalk_4703 or hya:HY04AAS1_1631 or efa:EF0111.